One subsystem of photoautotrophy (WiFuchs/cvmax), a genome-scale metabolic model of an organism or community that the file does not name: 3 reactions and 3 genes.
The model file names no subsystems; reactions are grouped by the subsystem or pathway that their identifiers have in BiGG, VMH, KEGG or MetaCyc, so a group may be only a fragment of its pathway.

reaction | equation | compartment | EC | gene rule | PMID
Urea active transporter, mitochondrial | Sodium [cytoplasm] + Urea [cytoplasm] <-> Sodium [mitochondrion] + Urea [mitochondrion] | several | - | snap_masked_Scaffold_1283-abinit-gene-0.7 | -
L-Ornithine:2-oxo-acid aminotransferase | 2-Oxoglutarate + L-Ornithine <-> L-Glutamate 5-semialdehyde + L-Glutamate | mitochondrion | 2.6.1.13 | maker_Scaffold_1409-augustus-gene-0.42 | -
carbonate dehydratase (HCO3 equilibration reaction), irreversible, mitochondrial | H+ + Bicarbonate <-> CO2 + H2O | mitochondrion | 4.2.1.1 | maker_Scaffold_1694-augustus-gene-0.45 | -

Subsystem: Urea cycle/amino group metabolism